AGORA 1.03 Bacteroides timonensis AP1: Reactions with no subsystem
Organism: Bacteroides timonensis AP1
11 reactions and 24 genes.

1. ATP synthase (four protons for one ATP)
   ADP [cytosol] + 4 proton [extracellular space] + hydrogenphosphate [cytosol] => ATP [cytosol] + Water [cytosol] + 3 proton [cytosol]
   Genes: g.207957.CDS.3214 and unknown gene and g.207957.CDS.3022 and g.207957.CDS.3482 and g.207957.CDS.3263 and g.207957.CDS.3315 and g.207957.CDS.3365 and g.207957.CDS.3764 and g.207957.CDS.3232

2. cytochrome oxidase bd (ubiquinol-8: 2 protons)
   2 proton [cytosol] + 0.5 O2 [cytosol] + Ubiquinol-8 [cytosol] => Water [cytosol] + 2 proton [extracellular space] + Ubiquinone-8 [cytosol]
   Genes: (g.207957.CDS.4496 and g.207957.CDS.3968) or unknown genes and g.207957.CDS.900 and unknown gene)

3. hydrogen:ferredoxin oxidoreductase
   Reduced ferredoxin => Oxidized ferredoxin + Hydrogen  (cytosol)

4. hydrogenase (ubiquinone-8: 2 protons)
   Hydrogen [cytosol] + 2 proton [cytosol] + Ubiquinone-8 [cytosol] => 2 proton [extracellular space] + Ubiquinol-8 [cytosol]
   Genes: unknown genes and g.207957.CDS.3968 and unknown genes

5. NADH dehydrogenase (ubiquinone-8 )
   proton + Nicotinamide adenine dinucleotide - reduced + Ubiquinone-8 => Nicotinamide adenine dinucleotide + Ubiquinol-8  (cytosol)
   Genes: g.207957.CDS.4276 or g.207957.CDS.5215

6. NADH dehydrogenase (ubiquinone-8 & 3.5 protons), EC 1.6.5.3
   4.5 proton [cytosol] + Nicotinamide adenine dinucleotide - reduced [cytosol] + Ubiquinone-8 [cytosol] => 3.5 proton [extracellular space] + Nicotinamide adenine dinucleotide [cytosol] + Ubiquinol-8 [cytosol]
   Genes: g.207957.CDS.494 and g.207957.CDS.681 and g.207957.CDS.144 and g.207957.CDS.773 and g.207957.CDS.232 and g.207957.CDS.59 and g.207957.CDS.123 and g.207957.CDS.374 and unknown gene and g.207957.CDS.56 and unknown genes and g.207957.CDS.59 and g.207957.CDS.485

7. NADH dehydrogenase (demethylmenaquinone-8 & 0 protons)
   2-Demethylmenaquinone 8 + proton + Nicotinamide adenine dinucleotide - reduced => 2-Demethylmenaquinol 8 + Nicotinamide adenine dinucleotide  (cytosol)
   Genes: g.207957.CDS.5215 or g.207957.CDS.4276

8. Cytochrome c nitrite reductase
   6 Ferricytochrome c + 2 Water + Ammonium <=> 6 Ferrocytochrome C + 8 proton + Nitrite  (cytosol)
   Genes: g.207957.CDS.5438

9. cytochrome oxidase bd (menaquinol-8: 2 protons)
   2 proton [cytosol] + Menaquinol 8 [cytosol] + 0.5 O2 [cytosol] => Water [cytosol] + 2 proton [extracellular space] + Menaquinone 8 [cytosol]
   Genes: g.207957.CDS.3968 or g.207957.CDS.4496 or g.207957.CDS.900

10. NADH dehydrogenase (menaquinone-8 & 0 protons)
   proton + Menaquinone 8 + Nicotinamide adenine dinucleotide - reduced => Menaquinol 8 + Nicotinamide adenine dinucleotide  (cytosol)
   Genes: g.207957.CDS.4276 or g.207957.CDS.5215

11. biomass295
   0.0030965 10-Formyltetrahydrofolate + 0.0030965 2-Demethylmenaquinone 8 + 0.0030965 5-Methyltetrahydrofolate + 0.0030965 acyl carrier protein + 0.025011 Peptidoglycan polymer (n subunits) + 0.0030965 Adenosylcobalamin + 0.42793 L-alanine + 0.0030965 S-Adenosyl-L-methionine + 0.2467 L-argininium(1+) + 0.20083 L-asparagine + 0.20083 L-aspartate(1-) + 40.1102 ATP + 0.0030965 calcium(2+) + 0.0030965 Chloride + 0.010648 cardiolipin (tetraoctadecanoyl, n-C18:0) + 0.010648 cardiolipin (14-methyl-hexadecanoyl, anteiso-C17) + 0.010648 cardiolipin (15-methyl-hexadecanoyl, iso-C17) + 0.0030965 Coenzyme A + 0.0030965 Co2+ + 0.025011 core oligosaccharide lipid A + 0.084104 CTP + 0.0030965 Cu2+ + 0.076146 L-cysteine + 0.018153 dATP + 0.01389 dCTP + 0.01389 dGTP + DNA replication + 0.018153 dTTP + 0.0030965 Flavin adenine dinucleotide oxidized + 0.0030965 Fe2+ + 0.0030965 Fe3+ + 0.21909 L-glutamine + 0.21909 L-glutamate(1-) + 0.50987 Glycine + 0.0030965 Reduced glutathione + 0.13541 GTP + 35.5403 Water + 0.079264 L-histidine + 0.2418 L-isoleucine + 0.0030965 potassium + 0.37539 L-leucine + 0.28544 L-lysinium(1+) + 0.1278 L-methionine + 0.0030965 magnesium + 0.0030965 Mn2+ + 0.0030965 Menaquinone 8 + 0.0030965 Nicotinamide adenine dinucleotide + 0.0030965 Nicotinamide adenine dinucleotide phosphate + 0.010648 phosphatidylethanolamine (dioctadecanoyl, n-C18:0) + 0.010648 Phosphatidylethanolamine (14-methyl-hexadecanoyl, anteiso-C17) + 0.010648 Phosphatidylethanolamine (15-methyl-hexadecanoyl, iso-C17) + 0.010648 Phosphatidylglycerol (dioctadecanoyl, n-C18:0) + 0.010648 Phosphatidylglycerol (14-methyl-hexadecanoyl, anteiso-C17) + 0.010648 Phosphatidylglycerol (15-methyl-hexadecanoyl, iso-C17) + 0.15452 L-phenylalanine + 0.0030965 Protoheme + 0.18435 L-proline + Protein biosynthesis + 0.0030965 Putrescine + 0.0030965 Pyridoxal 5-phosphate + 0.0030965 Ubiquinone-8 + 0.0030965 Riboflavin + RNA transcription + 0.17946 L-serine + 0.0030965 Siroheme + 0.0030965 sulfate + 0.0030965 Spermidine + 0.0030965 5,6,7,8-Tetrahydrofolate + 0.0030965 Thiamine diphosphate + 0.21107 L-threonine + 0.047202 L-tryptophan + 0.12068 L-tyrosine + 0.025011 Undecaprenyl diphosphate + 0.090832 UTP + 0.35223 L-valine + 0.0030965 Zinc => 0.025011 Peptidoglycan polymer (n-1 subunits) + 40 ADP + 0.0030965 apoprotein + Produced biomass + 0.0030965 Cobinamide + 0.0030965 5,6-Dimethylbenzimidazole + 40 proton + 39.9969 hydrogenphosphate + 0.48461 Diphosphate  (cytosol)

Genes: g.207957.CDS.3214, g.207957.CDS.3022, g.207957.CDS.3482, g.207957.CDS.3263, g.207957.CDS.3315, g.207957.CDS.3365, g.207957.CDS.3764, g.207957.CDS.3232, g.207957.CDS.4496, g.207957.CDS.3968, g.207957.CDS.900, g.207957.CDS.4276, g.207957.CDS.5215, g.207957.CDS.494, g.207957.CDS.681, g.207957.CDS.144, g.207957.CDS.773, g.207957.CDS.232, g.207957.CDS.59, g.207957.CDS.123, g.207957.CDS.374, g.207957.CDS.56, g.207957.CDS.485, g.207957.CDS.5438